(bigg2-saur)-(iSB619).seqplus (SystemsBioinformatics/metadraft): Nitrogen Metabolism
Organism: an organism or community that the file does not name
8 reactions and 10 genes.

1. L-asparaginase (ASNN), EC 3.5.1.1, 3.5.1.38, 3.5.5.4
   L-Asparagine + H2O -> L-Aspartate + Ammonium  (cytosol)
   Genes: SA_RS07425

2. Carbamate kinase (CBMKr), EC 2.7.2.2
   CO2 + Ammonium + ATP -> Carbamoyl phosphate + ADP + 2 H+  (cytosol)
   Genes: SA_RS05765 or SA_RS13905

3. Nitrite reductase (NADH) (NTRIRx)
   Nitrite + 4 H+ + 3 NADH -> Ammonium hydroxide + H2O + 3 NAD+  (cytosol)
   Genes: SA_RS12550 and SA_RS12545

4. NH4OH dissociation (NH4OHDs)
   Ammonium hydroxide + H+ <-> H2O + Ammonium  (cytosol)

5. Nitrite reductase (NADPH) (NTRIRy), EC 1.7.1.4
   3 NADPH + Nitrite + 4 H+ -> Ammonium hydroxide + 3 NADP+ + H2O  (cytosol)
   Genes: SA_RS12550 and SA_RS12545

6. Glutamate dehydrogenase  NAD (GLUDxi), EC 1.4.1.2, 1.4.1.3, 1.4.1.4
   L-Glutamate + H2O + NAD+ -> Ammonium + 2-Oxoglutarate + H+ + NADH  (cytosol)
   Genes: SA_RS04660

7. Glutamate synthase  NADH2 (GLUSx), EC 1.4.1.14
   L-Glutamine + 2-Oxoglutarate + H+ + NADH -> 2 L-Glutamate + NAD+  (cytosol)
   Genes: (SA_RS12915 or SA_RS02445) and SA_RS02450

8. Glutamine synthetase (GLNS), EC 6.3.1.2
   L-Glutamate + Ammonium + ATP -> Phosphate + L-Glutamine + ADP + H+  (cytosol)
   Genes: SA_RS06490